SRR9222355.asm1 (Gibbons-Lab/2021_microbiome_course_data): Glycerophospholipid metabolism
Organism: an organism or community that the file does not name
107 reactions and 21 genes.
The model file names no subsystems; reactions are grouped by the subsystem or pathway that their identifiers have in BiGG, VMH, KEGG or MetaCyc, so a group may be only a fragment of its pathway.

1. Acyl-(acyl carrier protein):phosphate acyltransferase (C12:0)
   Dodecanoyl-ACP (n-C12:0ACP) + H+ + Phosphate => Acyl carrier protein + Dodecanoly-phosphate (n-C12:0)  (cytosol)
   Genes: k79_40_15 or (k79_23_119 and k79_40_15)

2. Acyl-phosphate:glycerol-3-phosphate acyltransferase (C12:0)
   Dodecanoly-phosphate (n-C12:0) + Glycerol 3-phosphate => 1-dodecanoyl-sn-glycerol 3-phosphate + H+ + Phosphate  (cytosol)
   Genes: k79_85_63

3. 1-tetradecanoyl-sn-glycerol 3-phosphate O-acyltransferase (n-C12:0), EC 2.3.1.51
   1-dodecanoyl-sn-glycerol 3-phosphate + Dodecanoyl-ACP (n-C12:0ACP) => Acyl carrier protein + 1,2-didodecanoyl-sn-glycerol 3-phosphate  (cytosol)
   Genes: k79_66_52

4. CDP-diacylglycerol synthetase (n-C12:0), EC 2.7.7.41
   CTP + H+ + 1,2-didodecanoyl-sn-glycerol 3-phosphate => CDP-1,2-didodecanoylglycerol + Diphosphate  (cytosol)
   Genes: k79_2_20

5. Phosphatidylglycerol synthase (n-C12:0), EC 2.7.8.5
   CDP-1,2-didodecanoylglycerol + Glycerol 3-phosphate => CMP + H+ + Phosphatidylglycerophosphate (didodecanoyl, n-C12:0)  (cytosol)
   Genes: k79_85_82

6. Phosphatidylglycerol phosphate phosphatase (n-C14:0), EC 3.1.3.27
   H2O + Phosphatidylglycerophosphate (didodecanoyl, n-C12:0) => Phosphatidylglycerol (didodecanoyl, n-C12:0) + Phosphate  (cytosol)
   Genes: k79_97_1

7. Phosphatidylserine syntase (n-C12:0), EC 2.7.8.8
   CDP-1,2-didodecanoylglycerol + L-Serine => CMP + H+ + Phosphatidylserine (didodecanoyl, n-C12:0)  (cytosol)

8. Phosphatidylserine decarboxylase (n-C12:0), EC 4.1.1.65
   H+ + Phosphatidylserine (didodecanoyl, n-C12:0) => CO2 + Phosphatidylethanolamine (didodecanoyl, n-C12:0)  (cytosol)

9. Phosphatidate phosphatase (n-C12:0)
   H2O + 1,2-didodecanoyl-sn-glycerol 3-phosphate => 1,2-Diacyl-sn-glycerol (didodecanoyl, n-C12:0) + Phosphate  (cytosol)
   Genes: k79_97_1

10. Diacylglycerol kinase (n-C12:0)
   1,2-Diacyl-sn-glycerol (didodecanoyl, n-C12:0) + ATP => ADP + H+ + 1,2-didodecanoyl-sn-glycerol 3-phosphate  (cytosol)
   Genes: k79_85_56

11. Acyl-(acyl carrier protein):phosphate acyltransferase (C14:1)
   H+ + Phosphate + Cis-tetradec-7-enoyl-[acyl-carrier protein] (n-C14:1) => Acyl carrier protein + Tetradecanoyl-phosphate (n-C14:1)  (cytosol)
   Genes: k79_40_15 or (k79_23_119 and k79_40_15)

12. Acyl-phosphate:glycerol-3-phosphate acyltransferase (C14:1)
   Glycerol 3-phosphate + Tetradecanoyl-phosphate (n-C14:1) => 1-tetradec-7-enoyl-sn-glycerol 3-phosphate + H+ + Phosphate  (cytosol)
   Genes: k79_85_63

13. 1-tetradec-7-enoyl-sn-glycerol 3-phosphate O-acyltransferase (n-C14:1), EC 2.3.1.51
   1-tetradec-7-enoyl-sn-glycerol 3-phosphate + Cis-tetradec-7-enoyl-[acyl-carrier protein] (n-C14:1) => Acyl carrier protein + 1,2-ditetradec-7-enoyl-sn-glycerol 3-phosphate  (cytosol)
   Genes: k79_66_52

14. CDP-diacylglycerol synthetase (n-C14:1), EC 2.7.7.41
   CTP + H+ + 1,2-ditetradec-7-enoyl-sn-glycerol 3-phosphate => CDP-1,2-ditetradec-7-enoylglycerol + Diphosphate  (cytosol)
   Genes: k79_2_20

15. Phosphatidylglycerol synthase (n-C14:1)
   CDP-1,2-ditetradec-7-enoylglycerol + Glycerol 3-phosphate => CMP + H+ + Phosphatidylglycerophosphate (ditetradec-7-enoyl, n-C14:1)  (cytosol)
   Genes: k79_85_82

16. Phosphatidylglycerol phosphate phosphatase (n-C14:1)
   H2O + Phosphatidylglycerophosphate (ditetradec-7-enoyl, n-C14:1) => Phosphatidylglycerol (ditetradec-7-enoyl, n-C14:1) + Phosphate  (cytosol)
   Genes: k79_97_1

17. Phosphatidylserine syntase (n-C14:1)
   CDP-1,2-ditetradec-7-enoylglycerol + L-Serine => CMP + H+ + Phosphatidylserine (ditetradec-7-enoyl, n-C14:1)  (cytosol)

18. Phosphatidylserine decarboxylase (n-C14:1)
   H+ + Phosphatidylserine (ditetradec-7-enoyl, n-C14:1) => CO2 + Phosphatidylethanolamine (ditetradec-7-enoyl, n-C14:1)  (cytosol)

19. Phosphatidate phosphatase (n-C14:1)
   H2O + 1,2-ditetradec-7-enoyl-sn-glycerol 3-phosphate => 1,2-Diacyl-sn-glycerol (ditetradec-7-enoyl, n-C14:1) + Phosphate  (cytosol)
   Genes: k79_97_1

20. Diacylglycerol kinase (n-C14:1)
   1,2-Diacyl-sn-glycerol (ditetradec-7-enoyl, n-C14:1) + ATP => ADP + H+ + 1,2-ditetradec-7-enoyl-sn-glycerol 3-phosphate  (cytosol)
   Genes: k79_85_56

21. Acyl-(acyl carrier protein):phosphate acyltransferase (C16:1)
   H+ + Cis-hexadec-9-enoyl-[acyl-carrier protein] (n-C16:1) + Phosphate => Acyl carrier protein + Hexadecanoyl-phosphate (n-C16:1)  (cytosol)
   Genes: k79_40_15 or (k79_23_119 and k79_40_15)

22. Acyl-phosphate:glycerol-3-phosphate acyltransferase (C16:1)
   Glycerol 3-phosphate + Hexadecanoyl-phosphate (n-C16:1) => 1-hexadec-9-enoyl-sn-glycerol 3-phosphate + H+ + Phosphate  (cytosol)
   Genes: k79_85_63

23. 1-hexadec-7-enoyl-sn-glycerol 3-phosphate O-acyltransferase (n-C16:1), EC 2.3.1.51
   1-hexadec-9-enoyl-sn-glycerol 3-phosphate + Cis-hexadec-9-enoyl-[acyl-carrier protein] (n-C16:1) => Acyl carrier protein + 1,2-dihexadec-9-enoyl-sn-glycerol 3-phosphate  (cytosol)
   Genes: k79_66_52

24. CDP-diacylglycerol synthetase (n-C16:1), EC 2.7.7.41
   CTP + H+ + 1,2-dihexadec-9-enoyl-sn-glycerol 3-phosphate => CDP-1,2-dihexadec-9-enoylglycerol + Diphosphate  (cytosol)
   Genes: k79_2_20

25. Phosphatidylglycerol synthase (n-C16:1), EC 2.7.8.5
   CDP-1,2-dihexadec-9-enoylglycerol + Glycerol 3-phosphate => CMP + H+ + Phosphatidylglycerophosphate (dihexadec-9-enoyl, n-C16:1)  (cytosol)
   Genes: k79_85_82

26. Phosphatidylglycerol phosphate phosphatase (n-C16:1), EC 3.1.3.27
   H2O + Phosphatidylglycerophosphate (dihexadec-9-enoyl, n-C16:1) => Phosphatidylglycerol (dihexadec-9-enoyl, n-C16:1) + Phosphate  (cytosol)
   Genes: k79_97_1

27. Phosphatidylserine syntase (n-C16:1), EC 2.7.8.8
   CDP-1,2-dihexadec-9-enoylglycerol + L-Serine => CMP + H+ + Phosphatidylserine (dihexadec-9-enoyl, n-C16:1)  (cytosol)

28. Phosphatidylserine decarboxylase (n-C16:1), EC 4.1.1.65
   H+ + Phosphatidylserine (dihexadec-9-enoyl, n-C16:1) => CO2 + Phosphatidylethanolamine (dihexadec-9enoyl, n-C16:1)  (cytosol)

29. Phosphatidate phosphatase (n-C16:1)
   H2O + 1,2-dihexadec-9-enoyl-sn-glycerol 3-phosphate => 1,2-Diacyl-sn-glycerol (dihexadec-9-enoyl, n-C16:1) + Phosphate  (cytosol)
   Genes: k79_97_1

30. Diacylglycerol kinase (n-C16:1)
   1,2-Diacyl-sn-glycerol (dihexadec-9-enoyl, n-C16:1) + ATP => ADP + H+ + 1,2-dihexadec-9-enoyl-sn-glycerol 3-phosphate  (cytosol)
   Genes: k79_85_56

31. Aldose reductase (acetol)
   Acetol cytosol + H+ + NADH => (R)-Propane-1,2-diol + NAD+  (cytosol)
   Genes: k79_2_40

32. Glycerol 3 phosphate dehydrogenase  NAD, EC 1.1.1.8, 1.1.1.94
   Dihydroxyacetone phosphate + H+ + NADH <=> Glycerol 3-phosphate + NAD+  (cytosol)
   Genes: k79_57_44 or k79_66_27

33. Glycerol-3-phosphate acyltransferase (C12:0), EC 2.3.1.15
   Dodecanoyl-ACP (n-C12:0ACP) + Glycerol 3-phosphate => 1-dodecanoyl-sn-glycerol 3-phosphate + Acyl carrier protein  (cytosol)
   Genes: k79_23_119 or k79_40_15

34. Glycerol-3-phosphate acyltransferase (C14:1), EC 2.3.1.15
   Glycerol 3-phosphate + Cis-tetradec-7-enoyl-[acyl-carrier protein] (n-C14:1) => 1-tetradec-7-enoyl-sn-glycerol 3-phosphate + Acyl carrier protein  (cytosol)
   Genes: k79_23_119

35. Glycerol-3-phosphate acyltransferase (C16:1), EC 2.3.1.15
   Glycerol 3-phosphate + Cis-hexadec-9-enoyl-[acyl-carrier protein] (n-C16:1) => 1-hexadec-9-enoyl-sn-glycerol 3-phosphate + Acyl carrier protein  (cytosol)
   Genes: k79_23_119 or k79_40_15

36. Phosphatidylglycerol synthase (n-C14:0)
   CDP-1,2-ditetradecanoylglycerol + Glycerol 3-phosphate => CMP + H+ + Phosphatidylglycerophosphate (ditetradecanoyl, n-C14:0)  (cytosol)
   Genes: k79_85_82

37. Phosphatidylglycerol phosphate phosphatase (n-C14:0)
   H2O + Phosphatidylglycerophosphate (ditetradecanoyl, n-C14:0) => Phosphatidylglycerol (ditetradecanoyl, n-C14:0) + Phosphate  (cytosol)
   Genes: k79_97_1

38. Phosphatidylglycerol synthase (n-C16:0), EC 2.7.8.5
   CDP-1,2-dihexadecanoylglycerol + Glycerol 3-phosphate => CMP + H+ + Phosphatidylglycerophosphate (dihexadecanoyl, n-C16:0)  (cytosol)
   Genes: k79_85_82

39. Phosphatidylglycerol phosphate phosphatase (n-C16:0), EC 3.1.3.27
   H2O + Phosphatidylglycerophosphate (dihexadecanoyl, n-C16:0) => Phosphatidylglycerol (dihexadecanoyl, n-C16:0) + Phosphate  (cytosol)
   Genes: k79_97_1

40. Cardiolipin synthase (n-C16:0)
   2 Phosphatidylglycerol (dihexadecanoyl, n-C16:0) <=> Cardiolipin (tetrahexadecanoyl, n-C16:0) + Glycerol  (cytosol)
   Genes: k79_120_28 or k79_6_70

41. Phosphatidylglycerol synthase (n-C18:0), EC 2.7.8.5
   CDP-1,2-dioctadecanoylglycerol + Glycerol 3-phosphate => CMP + H+ + Phosphatidylglycerophosphate (dioctadecanoyl, n-C18:0)  (cytosol)
   Genes: k79_85_82

42. Phosphatidylglycerol phosphate phosphatase (n-C18:0), EC 3.1.3.27
   H2O + Phosphatidylglycerophosphate (dioctadecanoyl, n-C18:0) => Phosphatidylglycerol (dioctadecanoyl, n-C18:0) + Phosphate  (cytosol)
   Genes: k79_97_1

43. Phosphatidylglycerol synthase (n-C18:1), EC 2.7.8.5
   CDP-1,2-dioctadec-11-enoylglycerol + Glycerol 3-phosphate => CMP + H+ + Phosphatidylglycerophosphate (dioctadec-11-enoyl, n-C18:1)  (cytosol)
   Genes: k79_85_82

44. Phosphatidylglycerol phosphate phosphatase (n-C18:1), EC 3.1.3.27
   H2O + Phosphatidylglycerophosphate (dioctadec-11-enoyl, n-C18:1) => Phosphatidylglycerol (dioctadec-11-enoyl, n-C18:1) + Phosphate  (cytosol)
   Genes: k79_97_1

45. Glycerophosphodiester phosphodiesterase (Glycerophosphocholine), EC 3.1.4.2, 3.1.4.46
   Sn-Glycero-3-phosphocholine + H2O => Choline + Glycerol 3-phosphate + H+  (cytosol)
   Genes: k79_123_57 or k79_7_15

46. Glycerophosphodiester phosphodiesterase (Glycerophosphocholine), EC 3.1.4.2, 3.1.4.46
   Sn-Glycero-3-phosphocholine + H2O => Choline + Glycerol 3-phosphate + H+  (periplasm)
   Genes: k79_7_15

47. Glycerophosphodiester phosphodiesterase (Glycerophosphoserine), EC 3.1.4.46
   Glycerophosphoserine + H2O => Glycerol 3-phosphate + H+ + L-Serine  (cytosol)
   Genes: k79_123_57 or k79_7_15

48. Glycerophosphodiester phosphodiesterase (Glycerophosphoserine), EC 3.1.4.46
   Glycerophosphoserine + H2O => Glycerol 3-phosphate + H+ + L-Serine  (periplasm)
   Genes: k79_7_15

49. Glycerophosphodiester phosphodiesterase (Glycerophosphoglycerol), EC 3.1.4.46
   Glycerophosphoglycerol + H2O => Glycerol 3-phosphate + Glycerol + H+  (cytosol)
   Genes: k79_123_57 or k79_7_15

50. Glycerophosphodiester phosphodiesterase (Glycerophosphoinositol), EC 3.1.4.44
   Sn-Glycero-3-phospho-1-inositol + H2O => Glycerol 3-phosphate + H+ + Myo-Inositol  (cytosol)
   Genes: k79_123_57 or k79_6_21 or k79_7_15

51. Glycerophosphodiester phosphodiesterase (Glycerophosphoinositol), EC 3.1.4.44
   Sn-Glycero-3-phospho-1-inositol + H2O => Glycerol 3-phosphate + H+ + Myo-Inositol  (periplasm)
   Genes: k79_7_15

52. Lysophospholipase L2 (2-acylglycerophosphotidate, n-C14:1), EC 3.1.1.5
   2-tetradec-7-enoyl-sn-glycerol 3-phosphate + H2O => Glycerol 3-phosphate + 2 H+ + Tetradecenoate (n-C14:1)  (cytosol)

53. Lysophospholipase L2 (2-acylglycerophosphotidate, n-C16:1)
   2-hexadec-9-enoyl-sn-glycerol 3-phosphate + H2O => Glycerol 3-phosphate + 2 H+ + Hexadecenoate (n-C16:1)  (cytosol)

54. Lysophospholipase L2 (2-acylglycerophosphoethanolamine, n-C14:1)
   2-Acyl-sn-glycero-3-phosphoethanolamine (n-C14:1) + H2O => Sn-Glycero-3-phosphoethanolamine + H+ + Tetradecenoate (n-C14:1)  (cytosol)

55. Glycerophosphodiester phosphodiesterase (Glycerophosphoethanolamine), EC 3.1.4.2, 3.1.4.46
   Sn-Glycero-3-phosphoethanolamine + H2O => Ethanolamine + Glycerol 3-phosphate + H+  (cytosol)
   Genes: k79_123_57 or k79_7_15

56. Lysophospholipase L2 (2-acylglycerophosphoethanolamine, n-C16:1)
   2-Acyl-sn-glycero-3-phosphoethanolamine (n-C16:1) + H2O => Sn-Glycero-3-phosphoethanolamine + H+ + Hexadecenoate (n-C16:1)  (cytosol)

57. Phosphatidylglycerol phosphate phosphatase (periplasm, n-C14:0), EC 3.1.3.27
   H2O + Phosphatidylglycerophosphate (didodecanoyl, n-C12:0) => Phosphatidylglycerol (didodecanoyl, n-C12:0) + Phosphate  (periplasm)
   Genes: k79_97_1

58. Cardiolipin synthase (periplasmic, n-C12:0)
   2 Phosphatidylglycerol (didodecanoyl, n-C12:0) <=> Cardiolipin (tetradodecanoyl, n-C12:0) + Glycerol  (periplasm)
   Genes: k79_120_28 or k79_41_41 or k79_61_14 or k79_6_70

59. Cardiolipin hydrolase (periplasm, n-C12:0)
   Cardiolipin (tetradodecanoyl, n-C12:0) + H2O => H+ + 1,2-didodecanoyl-sn-glycerol 3-phosphate + Phosphatidylglycerol (didodecanoyl, n-C12:0)  (periplasm)

60. Phosphatidate phosphatase (periplasmic, n-C12:0)
   H2O + 1,2-didodecanoyl-sn-glycerol 3-phosphate => 1,2-Diacyl-sn-glycerol (didodecanoyl, n-C12:0) + Phosphate  (periplasm)
   Genes: k79_97_1

61. Phospholipase A2 (phosphatidylglycerol, n-C12:0) (periplasm)
   H2O + Phosphatidylglycerol (didodecanoyl, n-C12:0) => 1-Acyl-sn-glycero-3-phosphoglycerol (n-C12:0) + Dodecanoate (n-C12:0) + H+  (periplasm)

62. Lysophospholipase L1 (2-acylglycerophosphoglycerol, n-C12:0) (periplasm)
   1-Acyl-sn-glycero-3-phosphoglycerol (n-C12:0) + H2O => Dodecanoate (n-C12:0) + Glycerophosphoglycerol + H+  (periplasm)

63. Glycerophosphodiester phosphodiesterase (Glycerophosphoglycerol), EC 3.1.4.46
   Glycerophosphoglycerol + H2O => Glycerol 3-phosphate + Glycerol + H+  (periplasm)
   Genes: k79_7_15

64. Cardiolipin synthase (periplasmic, n-C14:0)
   2 Phosphatidylglycerol (ditetradecanoyl, n-C14:0) <=> Cardiolipin (tetratetradecanoyl, n-C14:0) + Glycerol  (periplasm)
   Genes: k79_120_28 or k79_41_41 or k79_61_14 or k79_6_70

65. Cardiolipin hydrolase (periplasm, n-C14:0)
   Cardiolipin (tetratetradecanoyl, n-C14:0) + H2O => H+ + 1,2-ditetradecanoyl-sn-glycerol 3-phosphate + Phosphatidylglycerol (ditetradecanoyl, n-C14:0)  (periplasm)

66. Phosphatidate phosphatase (periplasmic, n-C14:0)
   H2O + 1,2-ditetradecanoyl-sn-glycerol 3-phosphate => 1,2-Diacyl-sn-glycerol (ditetradecanoyl, n-C14:0) + Phosphate  (periplasm)
   Genes: k79_97_1

67. Cardiolipin synthase (periplasmic, n-C14:1)
   2 Phosphatidylglycerol (ditetradec-7-enoyl, n-C14:1) <=> Cardiolipin (tetratetradec-7-enoyl, n-C14:1) + Glycerol  (periplasm)
   Genes: k79_120_28 or k79_41_41 or k79_61_14 or k79_6_70

68. Cardiolipin hydrolase (periplasm, n-C14:1)
   Cardiolipin (tetratetradec-7-enoyl, n-C14:1) + H2O => H+ + 1,2-ditetradec-7-enoyl-sn-glycerol 3-phosphate + Phosphatidylglycerol (ditetradec-7-enoyl, n-C14:1)  (periplasm)

69. Phosphatidate phosphatase (periplasmic, n-C14:1)
   H2O + 1,2-ditetradec-7-enoyl-sn-glycerol 3-phosphate => 1,2-Diacyl-sn-glycerol (ditetradec-7-enoyl, n-C14:1) + Phosphate  (periplasm)
   Genes: k79_97_1

70. Phospholipase A1 (phosphatidate, n-C14:1) (periplasm), EC 3.1.1.32
   H2O + 1,2-ditetradec-7-enoyl-sn-glycerol 3-phosphate => 2-tetradec-7-enoyl-sn-glycerol 3-phosphate + Tetradecenoate (n-C14:1)  (periplasm)

71. Cardiolipin synthase (periplasmic, n-C16:0)
   2 Phosphatidylglycerol (dihexadecanoyl, n-C16:0) <=> Cardiolipin (tetrahexadecanoyl, n-C16:0) + Glycerol  (periplasm)
   Genes: k79_120_28 or k79_41_41 or k79_61_14 or k79_6_70

72. Cardiolipin hydrolase (periplasm, n-C16:0)
   Cardiolipin (tetrahexadecanoyl, n-C16:0) + H2O => H+ + 1,2-dihexadecanoyl-sn-glycerol 3-phosphate + Phosphatidylglycerol (dihexadecanoyl, n-C16:0)  (periplasm)

73. Phosphatidate phosphatase (periplasmic, n-C16:0), EC 3.1.3.4
   H2O + 1,2-dihexadecanoyl-sn-glycerol 3-phosphate => 1,2-Diacyl-sn-glycerol (dihexadecanoyl, n-C16:0) + Phosphate  (periplasm)
   Genes: k79_97_1

74. Cardiolipin synthase (periplasmic, n-C16:1)
   2 Phosphatidylglycerol (dihexadec-9-enoyl, n-C16:1) <=> Cardiolipin (tetrahexadec-9-enoyl, n-C16:1) + Glycerol  (periplasm)
   Genes: k79_120_28 or k79_41_41 or k79_61_14 or k79_6_70

75. Cardiolipin hydrolase (periplasm, n-C16:1)
   Cardiolipin (tetrahexadec-9-enoyl, n-C16:1) + H2O => H+ + 1,2-dihexadec-9-enoyl-sn-glycerol 3-phosphate + Phosphatidylglycerol (dihexadec-9-enoyl, n-C16:1)  (periplasm)

76. Phosphatidate phosphatase (periplasmic, n-C16:1)
   H2O + 1,2-dihexadec-9-enoyl-sn-glycerol 3-phosphate => 1,2-Diacyl-sn-glycerol (dihexadec-9-enoyl, n-C16:1) + Phosphate  (periplasm)
   Genes: k79_97_1

77. Phospholipase A1 (phosphatidate, n-C16:1) (periplasm)
   H2O + 1,2-dihexadec-9-enoyl-sn-glycerol 3-phosphate => 2-hexadec-9-enoyl-sn-glycerol 3-phosphate + Hexadecenoate (n-C16:1)  (periplasm)

78. Cardiolipin synthase (periplasmic, n-C18:0)
   2 Phosphatidylglycerol (dioctadecanoyl, n-C18:0) <=> Cardiolipin (tetraoctadecanoyl, n-C18:0) + Glycerol  (periplasm)
   Genes: k79_120_28 or k79_41_41 or k79_61_14 or k79_6_70

79. Cardiolipin hydrolase (periplasm, n-C18:0)
   Cardiolipin (tetraoctadecanoyl, n-C18:0) + H2O => H+ + 1,2-dioctadecanoyl-sn-glycerol 3-phosphate + Phosphatidylglycerol (dioctadecanoyl, n-C18:0)  (periplasm)

80. Phosphatidate phosphatase (periplasmic, n-C18:0)
   H2O + 1,2-dioctadecanoyl-sn-glycerol 3-phosphate => 1,2-Diacyl-sn-glycerol (dioctadecanoyl, n-C18:0) + Phosphate  (periplasm)
   Genes: k79_97_1

81. Cardiolipin synthase (periplasmic, n-C18:1)
   2 Phosphatidylglycerol (dioctadec-11-enoyl, n-C18:1) <=> Cardiolipin (tetraoctadec-11-enoyl, n-C18:1) + Glycerol  (periplasm)
   Genes: k79_120_28 or k79_41_41 or k79_61_14 or k79_6_70

82. Cardiolipin hydrolase (periplasm, n-C18:1)
   Cardiolipin (tetraoctadec-11-enoyl, n-C18:1) + H2O => H+ + 1,2-dioctadec-11-enoyl-sn-glycerol 3-phosphate + Phosphatidylglycerol (dioctadec-11-enoyl, n-C18:1)  (periplasm)

83. Phosphatidate phosphatase (periplasmic, n-C18:1)
   H2O + 1,2-dioctadec-11-enoyl-sn-glycerol 3-phosphate => 1,2-Diacyl-sn-glycerol (dioctadec-11-enoyl, n-C18:1) + Phosphate  (periplasm)
   Genes: k79_97_1

84. Phosphatidylglycerol phosphate phosphatase (periplasm, n-C14:0)
   H2O + Phosphatidylglycerophosphate (ditetradecanoyl, n-C14:0) => Phosphatidylglycerol (ditetradecanoyl, n-C14:0) + Phosphate  (periplasm)
   Genes: k79_97_1

85. Phosphatidylglycerol phosphate phosphatase (periplasm, n-C14:1)
   H2O + Phosphatidylglycerophosphate (ditetradec-7-enoyl, n-C14:1) => Phosphatidylglycerol (ditetradec-7-enoyl, n-C14:1) + Phosphate  (periplasm)
   Genes: k79_97_1

86. Phosphatidylglycerol phosphate phosphatase (periplasm, n-C16:0), EC 3.1.3.27
   H2O + Phosphatidylglycerophosphate (dihexadecanoyl, n-C16:0) => Phosphatidylglycerol (dihexadecanoyl, n-C16:0) + Phosphate  (periplasm)
   Genes: k79_97_1

87. Phosphatidylglycerol phosphate phosphatase (periplasm, n-C16:1), EC 3.1.3.27
   H2O + Phosphatidylglycerophosphate (dihexadec-9-enoyl, n-C16:1) => Phosphatidylglycerol (dihexadec-9-enoyl, n-C16:1) + Phosphate  (periplasm)
   Genes: k79_97_1

88. Phosphatidylglycerol phosphate phosphatase (periplasm, n-C18:0), EC 3.1.3.27
   H2O + Phosphatidylglycerophosphate (dioctadecanoyl, n-C18:0) => Phosphatidylglycerol (dioctadecanoyl, n-C18:0) + Phosphate  (periplasm)
   Genes: k79_97_1

89. Phosphatidylglycerol phosphate phosphatase (periplasm, n-C18:1), EC 3.1.3.27
   H2O + Phosphatidylglycerophosphate (dioctadec-11-enoyl, n-C18:1) => Phosphatidylglycerol (dioctadec-11-enoyl, n-C18:1) + Phosphate  (periplasm)
   Genes: k79_97_1

90. Phospholipase A1 (phosphatidylethanolamine, n-C14:1) (periplasm)
   H2O + Phosphatidylethanolamine (ditetradec-7-enoyl, n-C14:1) => 2-Acyl-sn-glycero-3-phosphoethanolamine (n-C14:1) + H+ + Tetradecenoate (n-C14:1)  (periplasm)

91. Phospholipase A1 (phosphatidylethanolamine, n-C16:1) (periplasm)
   H2O + Phosphatidylethanolamine (dihexadec-9enoyl, n-C16:1) => 2-Acyl-sn-glycero-3-phosphoethanolamine (n-C16:1) + H+ + Hexadecenoate (n-C16:1)  (periplasm)

92. Phospholipase A2 (phosphatidylethanolamine, n-C12:0) (periplasm)
   H2O + Phosphatidylethanolamine (didodecanoyl, n-C12:0) => 1-Acyl-sn-glycero-3-phosphoethanolamine (n-C12:0) + Dodecanoate (n-C12:0) + H+  (periplasm)

93. Lysophospholipase L1 (2-acylglycerophosphoethanolamine, n-C12:0) (periplasm)
   1-Acyl-sn-glycero-3-phosphoethanolamine (n-C12:0) + H2O => Dodecanoate (n-C12:0) + Sn-Glycero-3-phosphoethanolamine + H+  (periplasm)

94. Glycerophosphodiester phosphodiesterase (Glycerophosphoethanolamine), EC 3.1.4.2, 3.1.4.46
   Sn-Glycero-3-phosphoethanolamine + H2O => Ethanolamine + Glycerol 3-phosphate + H+  (periplasm)
   Genes: k79_7_15

95. Sulfite reductase
   5 H+ + 3 NADH + Sulfite => 3 H2O + Hydrogen sulfide + 3 NAD+  (cytosol)
   Genes: k79_18_20 and k79_18_21 and k79_18_22

96. Diacylglycerol kinase (n-C14:0)
   1,2-Diacyl-sn-glycerol (ditetradecanoyl, n-C14:0) + ATP => ADP + H+ + 1,2-ditetradecanoyl-sn-glycerol 3-phosphate  (cytosol)
   Genes: k79_85_56

97. CDP-diacylglycerol synthetase (n-C14:0), EC 2.7.7.41
   CTP + H+ + 1,2-ditetradecanoyl-sn-glycerol 3-phosphate => CDP-1,2-ditetradecanoylglycerol + Diphosphate  (cytosol)
   Genes: k79_2_20

98. Phosphatidate phosphatase (n-C14:0)
   H2O + 1,2-ditetradecanoyl-sn-glycerol 3-phosphate => 1,2-Diacyl-sn-glycerol (ditetradecanoyl, n-C14:0) + Phosphate  (cytosol)
   Genes: k79_97_1

99. Diacylglycerol kinase (n-C16:0), EC 2.7.1.107
   1,2-Diacyl-sn-glycerol (dihexadecanoyl, n-C16:0) + ATP => ADP + H+ + 1,2-dihexadecanoyl-sn-glycerol 3-phosphate  (cytosol)
   Genes: k79_85_56

100. CDP-diacylglycerol synthetase (n-C16:0), EC 2.7.7.41
   CTP + H+ + 1,2-dihexadecanoyl-sn-glycerol 3-phosphate => CDP-1,2-dihexadecanoylglycerol + Diphosphate  (cytosol)
   Genes: k79_2_20

101. Phosphatidate phosphatase (n-C16:0), EC 3.1.3.4
   H2O + 1,2-dihexadecanoyl-sn-glycerol 3-phosphate => 1,2-Diacyl-sn-glycerol (dihexadecanoyl, n-C16:0) + Phosphate  (cytosol)
   Genes: k79_97_1

102. Diacylglycerol kinase (n-C18:0)
   1,2-Diacyl-sn-glycerol (dioctadecanoyl, n-C18:0) + ATP => ADP + H+ + 1,2-dioctadecanoyl-sn-glycerol 3-phosphate  (cytosol)
   Genes: k79_85_56

103. CDP-diacylglycerol synthetase (n-C18:0), EC 2.7.7.41
   CTP + H+ + 1,2-dioctadecanoyl-sn-glycerol 3-phosphate => CDP-1,2-dioctadecanoylglycerol + Diphosphate  (cytosol)
   Genes: k79_2_20

104. Phosphatidate phosphatase (n-C18:0)
   H2O + 1,2-dioctadecanoyl-sn-glycerol 3-phosphate => 1,2-Diacyl-sn-glycerol (dioctadecanoyl, n-C18:0) + Phosphate  (cytosol)
   Genes: k79_97_1

105. Diacylglycerol kinase (n-C18:1)
   1,2-Diacyl-sn-glycerol (dioctadec-11-enoyl, n-C18:1) + ATP => ADP + H+ + 1,2-dioctadec-11-enoyl-sn-glycerol 3-phosphate  (cytosol)
   Genes: k79_85_56

106. CDP-diacylglycerol synthetase (n-C18:1), EC 2.7.7.41
   CTP + H+ + 1,2-dioctadec-11-enoyl-sn-glycerol 3-phosphate => CDP-1,2-dioctadec-11-enoylglycerol + Diphosphate  (cytosol)
   Genes: k79_2_20

107. Phosphatidate phosphatase (n-C18:1)
   H2O + 1,2-dioctadec-11-enoyl-sn-glycerol 3-phosphate => 1,2-Diacyl-sn-glycerol (dioctadec-11-enoyl, n-C18:1) + Phosphate  (cytosol)
   Genes: k79_97_1

Genes: k79_40_15, k79_23_119, k79_66_52, k79_2_40, k79_85_63, k79_120_28, k79_41_41, k79_61_14, k79_6_70, k79_85_56, k79_2_20, k79_57_44, k79_66_27, k79_123_57, k79_7_15, k79_6_21, k79_97_1, k79_85_82, k79_18_20, k79_18_21, k79_18_22